Carbapenem biosynthesis - Clostridium perfringens SM101
KEGG pathway cpr00332
Organism: Clostridium perfringens SM101 (Prokaryotes > Bacteria > Clostridia > Clostridium)
Genes are placed on KEGG's reference pathway by orthology. The organism may not use every step.
Class: Metabolism > Biosynthesis of other secondary metabolites

[Reactions]
* L-Glutamate => L-Glutamyl 5-phosphate. ATP + L-Glutamate <=> ADP + L-Glutamyl 5-phosphate (R00239, EC 2.7.2.11). Catalysed by glutamate 5-kinase: proB (CPR_2583).
* L-Glutamyl 5-phosphate => L-Glutamate 5-semialdehyde. L-Glutamate 5-semialdehyde + Orthophosphate + NADP+ <=> L-Glutamyl 5-phosphate + NADPH + H+ (R03313, EC 1.2.1.41). Catalysed by glutamate-5-semialdehyde dehydrogenase: proA (CPR_2582).
